One subsystem of Oscillatoria-nigro-viridis (paromita98/RECONSTRUCTION-OF-GENOME-SCALE-METABOLIC-MODEL), a genome-scale metabolic model of an organism or community that the file does not name: 4 reactions and 2 genes.

1. Choline:oxygen 1-oxidoreductase, EC 1.1.3.17
   O2 + 2 Choline => 2 H2O + 2 Betaine aldehyde  (cytosol)
   Genes: NC_019729_1_2987684_2989195 or NC_019729_1_5121532_5123094

2. betaine aldehyde:oxygen oxidoreductase, EC 1.1.3.17
   H2O + O2 + Betaine aldehyde => H+ + H2O2 + BET  (cytosol)
   Genes: NC_019729_1_2987684_2989195 or NC_019729_1_5121532_5123094

3. Choline:oxygen 1-oxidoreductase, EC 1.1.3.17
   O2 + Choline => H2O2 + Betaine aldehyde  (cytosol)
   Genes: NC_019729_1_2987684_2989195 or NC_019729_1_5121532_5123094

4. choline oxidase, EC 1.1.3.17
   H2O + 2 O2 + Choline => H+ + 2 H2O2 + BET  (cytosol)
   Genes: NC_019729_1_2987684_2989195 or NC_019729_1_5121532_5123094

Genes: NC_019729_1_2987684_2989195, NC_019729_1_5121532_5123094

Subsystem: choline degradation II